Tryptophan metabolism in Pseudomonas aeruginosa PAO1
Subsystem of pair10_40-400REF (csiro/PLUM), a genome-scale metabolic model of Pseudomonas aeruginosa PAO1. It holds 3 reactions.
The model file names no subsystems; reactions are grouped by the subsystem or pathway that their identifiers have in BiGG, VMH, KEGG or MetaCyc, so a group may be only a fragment of its pathway.

1. Tryptophan transaminase, EC 2.6.1.27
   2-Oxoglutarate + L-Tryptophan => Indolepyruvate C11H8NO3 + L-Glutamate  (cytosol)

2. 5-Hydroxy-L-tryptophan decarboxy-lyase, EC 4.1.1.28
   5-Hydroxy-L-tryptophan + H+ => CO2 + Serotonin  (cytosol)

3. S-Adenosyl-L-methionine:amine N-methyltransferase (srtn), EC 2.1.1.49
   Serotonin + S-Adenosyl-L-methionine => N-Methylserotonin + S-Adenosyl-L-homocysteine + H+  (cytosol)